Fatty acid oxidation in Homo sapiens (part 2 of 7)
Subsystem of ecModel_batch (SysBioChalmers/EnzymeConstrained_humanModels), a genome-scale metabolic model of Homo sapiens. It holds 973 reactions and 57 genes.

reaction | equation | compartment | EC | gene rule | PMID
Production of 3-Hydroxyhexadecanoylcarnitinec (arm) | L-carnitine + 3-Hydroxyhexadecanoyl Coenzyme A => pmet_C16OHc | cytosol | - | CPT1A or CPT1B | -
Production of 3-Hydroxyhexadecanoylcarnitinec (No1) | 0.0057438 prot_P50416 [extracellular] + pmet_C16OHc [cytosol] => CoA [cytosol] + 3-Hydroxyhexadecanoylcarnitine [cytosol] | several | - | CPT1A | -
Production of 3-Hydroxyhexadecanoylcarnitinec (reversible) (arm) | CoA + 3-Hydroxyhexadecanoylcarnitine => pmet_C16OHc_REV | cytosol | - | CPT1A or CPT1B | -
Production of 3-Hydroxyhexadecanoylcarnitinec (reversible) (No1) | 0.0057438 prot_P50416 [extracellular] + pmet_C16OHc_REV [cytosol] => L-carnitine [cytosol] + 3-Hydroxyhexadecanoyl Coenzyme A [cytosol] | several | - | CPT1A | -
Transport of 3-Hydroxyhexadecanoylcoa from Mitochondria into the Cytosol (reversible) | 3-Hydroxyhexadecanoyl Coenzyme A [cytosol] => 3-Hydroxyhexadecanoyl Coenzyme A [mitochondria] | several | - | DBI | -
Transport of 3-Hydroxyhexadecanoylcoa from Mitochondria into the Cytosol | 3-Hydroxyhexadecanoyl Coenzyme A [mitochondria] => 3-Hydroxyhexadecanoyl Coenzyme A [cytosol] | several | - | DBI | -
Production of 3-Hydroxyoctadecadienoylcarnitine (arm) | L-carnitine + 3-Hydroxyoctadecadienoyl Coenzyme A => pmet_C182OHc | cytosol | - | CPT1A or CPT1B | -
Production of 3-Hydroxyoctadecadienoylcarnitine (No1) | 0.0057438 prot_P50416 [extracellular] + pmet_C182OHc [cytosol] => CoA [cytosol] + 3-Hydroxyoctadecadienoylcarnitine [cytosol] | several | - | CPT1A | -
Production of 3-Hydroxyoctadecadienoylcarnitine (reversible) (arm) | CoA + 3-Hydroxyoctadecadienoylcarnitine => pmet_C182OHc_REV | cytosol | - | CPT1A or CPT1B | -
Production of 3-Hydroxyoctadecadienoylcarnitine (reversible) (No1) | 0.0057438 prot_P50416 [extracellular] + pmet_C182OHc_REV [cytosol] => L-carnitine [cytosol] + 3-Hydroxyoctadecadienoyl Coenzyme A [cytosol] | several | - | CPT1A | -
Transport of 3-Hydroxyoctadecadienoyl Coenzyme A from Mitochondria into Cytosol (reversible) | 3-Hydroxyoctadecadienoyl Coenzyme A [cytosol] => 3-Hydroxyoctadecadienoyl Coenzyme A [mitochondria] | several | - | DBI | -
Transport of 3-Hydroxyoctadecadienoyl Coenzyme A from Mitochondria into Cytosol | 3-Hydroxyoctadecadienoyl Coenzyme A [mitochondria] => 3-Hydroxyoctadecadienoyl Coenzyme A [cytosol] | several | - | DBI | -
Production of 3-Hydroxyoctadecanoylcarnitine (arm) | L-carnitine + (S)-3-Hydroxyoctadecanoyl Coenzyme A => pmet_C18OHc | cytosol | - | CPT1A or CPT1B | -
Production of 3-Hydroxyoctadecanoylcarnitine (No1) | 0.0057438 prot_P50416 [extracellular] + pmet_C18OHc [cytosol] => CoA [cytosol] + 3-Hydroxyoctadecanoyl Carnitine [cytosol] | several | - | CPT1A | -
Production of 3-Hydroxyoctadecanoylcarnitine (reversible) (arm) | CoA + 3-Hydroxyoctadecanoyl Carnitine => pmet_C18OHc_REV | cytosol | - | CPT1A or CPT1B | -
Production of 3-Hydroxyoctadecanoylcarnitine (reversible) (No1) | 0.0057438 prot_P50416 [extracellular] + pmet_C18OHc_REV [cytosol] => L-carnitine [cytosol] + (S)-3-Hydroxyoctadecanoyl Coenzyme A [cytosol] | several | - | CPT1A | -
Transport of (S)-3-Hydroxyoctadecanoyl Coenzyme A from Mitochondria into the Cytosol (reversible) | (S)-3-Hydroxyoctadecanoyl Coenzyme A [cytosol] => (S)-3-Hydroxyoctadecanoyl Coenzyme A [mitochondria] | several | - | DBI | -
Transport of (S)-3-Hydroxyoctadecanoyl Coenzyme A from Mitochondria into the Cytosol | (S)-3-Hydroxyoctadecanoyl Coenzyme A [mitochondria] => (S)-3-Hydroxyoctadecanoyl Coenzyme A [cytosol] | several | - | DBI | -
Production of 3-Hydroxybytyryl Carnitinec (arm) | L-carnitine + (R)-3-hydroxybutanoyl-CoA => pmet_C4OHc | cytosol | - | CPT1A or CPT1B | -
Production of 3-Hydroxybytyryl Carnitinec (No1) | 0.0057438 prot_P50416 [extracellular] + pmet_C4OHc [cytosol] => CoA [cytosol] + 3-Hydroxy Butyryl Carnitine [cytosol] | several | - | CPT1A | -
Production of 3-Hydroxybytyryl Carnitinec (reversible) (arm) | CoA + 3-Hydroxy Butyryl Carnitine => pmet_C4OHc_REV | cytosol | - | CPT1A or CPT1B | -
Production of 3-Hydroxybytyryl Carnitinec (reversible) (No1) | 0.0057438 prot_P50416 [extracellular] + pmet_C4OHc_REV [cytosol] => L-carnitine [cytosol] + (R)-3-hydroxybutanoyl-CoA [cytosol] | several | - | CPT1A | -
Transport of (R)-3-Hydroxybutanoyl Coenzyme A into Cytosol (reversible) | (R)-3-hydroxybutanoyl-CoA [cytosol] => (R)-3-hydroxybutanoyl-CoA [mitochondria] | several | - | DBI | -
Transport of (R)-3-Hydroxybutanoyl Coenzyme A into Cytosol | (R)-3-hydroxybutanoyl-CoA [mitochondria] => (R)-3-hydroxybutanoyl-CoA [cytosol] | several | - | DBI | -
Production of Tiglylcarnitine (arm) | L-carnitine + tiglyl-CoA => pmet_C51CPT1 | cytosol | - | CPT1A or CPT1B | -
Production of Tiglylcarnitine (No1) | 0.0057438 prot_P50416 [extracellular] + pmet_C51CPT1 [cytosol] => CoA [cytosol] + Tiglyl Carnitine [cytosol] | several | - | CPT1A | -
Production of Tiglylcarnitine (reversible) (arm) | CoA + Tiglyl Carnitine => pmet_C51CPT1_REV | cytosol | - | CPT1A or CPT1B | -
Production of Tiglylcarnitine (reversible) (No1) | 0.0057438 prot_P50416 [extracellular] + pmet_C51CPT1_REV [cytosol] => L-carnitine [cytosol] + tiglyl-CoA [cytosol] | several | - | CPT1A | -
Production of Hexanoylcarnitine (arm) | hexanoyl-CoA + L-carnitine => pmet_C60CPT1 | cytosol | - | CPT1A or CPT1B | -
Production of Hexanoylcarnitine (No1) | 0.0057438 prot_P50416 [extracellular] + pmet_C60CPT1 [cytosol] => CoA [cytosol] + Hexanoyl Carnitine [cytosol] | several | - | CPT1A | -
Production of Hexanoylcarnitine (reversible) (arm) | CoA + Hexanoyl Carnitine => pmet_C60CPT1_REV | cytosol | - | CPT1A or CPT1B | -
Production of Hexanoylcarnitine (reversible) (No1) | 0.0057438 prot_P50416 [extracellular] + pmet_C60CPT1_REV [cytosol] => hexanoyl-CoA [cytosol] + L-carnitine [cytosol] | several | - | CPT1A | -
Production of Adipoylcarnitine (arm) | L-carnitine + Adipoyl Coenzyme A => pmet_C6DCc | cytosol | - | CPT1A or CPT1B | -
Production of Adipoylcarnitine (No1) | 0.0057438 prot_P50416 [extracellular] + pmet_C6DCc [cytosol] => CoA [cytosol] + Adipoyl Carnitine [cytosol] | several | - | CPT1A | -
Production of Adipoylcarnitine (reversible) (arm) | CoA + Adipoyl Carnitine => pmet_C6DCc_REV | cytosol | - | CPT1A or CPT1B | -
Production of Adipoylcarnitine (reversible) (No1) | 0.0057438 prot_P50416 [extracellular] + pmet_C6DCc_REV [cytosol] => L-carnitine [cytosol] + Adipoyl Coenzyme A [cytosol] | several | - | CPT1A | -
Production of Suberylcarnitine (arm) | L-carnitine + Suberyl Coenzyme A => pmet_C8DCc | cytosol | - | CPT1A or CPT1B | -
Production of Suberylcarnitine (No1) | 0.0057438 prot_P50416 [extracellular] + pmet_C8DCc [cytosol] => CoA [cytosol] + Suberyl Carnitine [cytosol] | several | - | CPT1A | -
Production of Suberylcarnitine (No2) | 0.0057438 prot_Q92523 [extracellular] + pmet_C8DCc [cytosol] => CoA [cytosol] + Suberyl Carnitine [cytosol] | several | - | CPT1B | -
Formation of Dodecanedioyl Carnitine (arm) | L-carnitine + Dodecanedioyl Coenzyme A => pmet_FAOXC12DCc | cytosol | - | CPT1A or CPT1B | -
Formation of Dodecanedioyl Carnitine (No1) | 0.0057438 prot_P50416 [extracellular] + pmet_FAOXC12DCc [cytosol] => CoA [cytosol] + Dodecanedioyl Carnitine [cytosol] | several | - | CPT1A | -
Formation of Dodecanedioyl Carnitine (reversible) (arm) | CoA + Dodecanedioyl Carnitine => pmet_FAOXC12DCc_REV | cytosol | - | CPT1A or CPT1B | -
Formation of Dodecanedioyl Carnitine (reversible) (No1) | 0.0057438 prot_P50416 [extracellular] + pmet_FAOXC12DCc_REV [cytosol] => L-carnitine [cytosol] + Dodecanedioyl Coenzyme A [cytosol] | several | - | CPT1A | -
Malonylcoa->Malonylcarnitine (arm) | L-carnitine + malonyl-CoA => pmet_FAOXC3DC | cytosol | - | CPT1A or CPT1B | -
Malonylcoa->Malonylcarnitine (No1) | 0.0057438 prot_P50416 [extracellular] + pmet_FAOXC3DC [cytosol] => CoA [cytosol] + Malonyl Carnitine [cytosol] | several | - | CPT1A | -
Malonylcoa->Malonylcarnitine (reversible) (arm) | CoA + Malonyl Carnitine => pmet_FAOXC3DC_REV | cytosol | - | CPT1A or CPT1B | -
Malonylcoa->Malonylcarnitine (reversible) (No1) | 0.0057438 prot_P50416 [extracellular] + pmet_FAOXC3DC_REV [cytosol] => L-carnitine [cytosol] + malonyl-CoA [cytosol] | several | - | CPT1A | -
Succ->C4Dcc (arm) | L-carnitine + succinyl-CoA => pmet_FAOXC4C4DCc | cytosol | - | CPT1A or CPT1B | -
Succ->C4Dcc (No1) | 0.0057438 prot_P50416 [extracellular] + pmet_FAOXC4C4DCc [cytosol] => CoA [cytosol] + Succinyl Carnitine [cytosol] | several | - | CPT1A | -
Succ->C4Dcc (reversible) (arm) | CoA + Succinyl Carnitine => pmet_FAOXC4C4DCc_REV | cytosol | - | CPT1A or CPT1B | -
Succ->C4Dcc (reversible) (No1) | 0.0057438 prot_P50416 [extracellular] + pmet_FAOXC4C4DCc_REV [cytosol] => L-carnitine [cytosol] + succinyl-CoA [cytosol] | several | - | CPT1A | -
Production of Glutaryl Carnitine (arm) | H+ + L-carnitine + glutaryl-CoA => pmet_FAOXC5C5DCc | cytosol | - | CPT1A or CPT1B | -
Production of Glutaryl Carnitine (No1) | 0.0057438 prot_P50416 [extracellular] + pmet_FAOXC5C5DCc [cytosol] => CoA [cytosol] + Glutaryl Carnitine [cytosol] | several | - | CPT1A | -
Production of Glutaryl Carnitine (reversible) (arm) | CoA + Glutaryl Carnitine => pmet_FAOXC5C5DCc_REV | cytosol | - | CPT1A or CPT1B | -
Production of Glutaryl Carnitine (reversible) (No1) | 0.0057438 prot_P50416 [extracellular] + pmet_FAOXC5C5DCc_REV [cytosol] => H+ [cytosol] + L-carnitine [cytosol] + glutaryl-CoA [cytosol] | several | - | CPT1A | -
Transport of Glutaryl Coenzyme A from Mitochondria into Cytosol (reversible) | glutaryl-CoA [cytosol] => glutaryl-CoA [mitochondria] | several | - | DBI | -
Transport of Glutaryl Coenzyme A from Mitochondria into Cytosol | glutaryl-CoA [mitochondria] => glutaryl-CoA [cytosol] | several | - | DBI | -
(3-Hydroxyisovalerylcoa->3-Hydroxyisovalerylcarnitine) (arm) | L-carnitine + 3-Hydroxyisovaleryl Coenzyme A => pmet_FAOXC5OHc | cytosol | - | CPT1A or CPT1B | -
(3-Hydroxyisovalerylcoa->3-Hydroxyisovalerylcarnitine) (No1) | 0.0057438 prot_P50416 [extracellular] + pmet_FAOXC5OHc [cytosol] => CoA [cytosol] + 3-Hydroxy-Isovaleryl Carnitine [cytosol] | several | - | CPT1A | -
(3-Hydroxyisovalerylcoa->3-Hydroxyisovalerylcarnitine) (reversible) (arm) | CoA + 3-Hydroxy-Isovaleryl Carnitine => pmet_FAOXC5OHc_REV | cytosol | - | CPT1A or CPT1B | -
(3-Hydroxyisovalerylcoa->3-Hydroxyisovalerylcarnitine) (reversible) (No1) | 0.0057438 prot_P50416 [extracellular] + pmet_FAOXC5OHc_REV [cytosol] => L-carnitine [cytosol] + 3-Hydroxyisovaleryl Coenzyme A [cytosol] | several | - | CPT1A | -
Transport of 3-Hydroxyisovalerylcoa from Mitochondria into the Cytosol (reversible) | 3-Hydroxyisovaleryl Coenzyme A [cytosol] => 3-Hydroxyisovaleryl Coenzyme A [mitochondria] | several | - | DBI | -
Transport of 3-Hydroxyisovalerylcoa from Mitochondria into the Cytosol | 3-Hydroxyisovaleryl Coenzyme A [mitochondria] => 3-Hydroxyisovaleryl Coenzyme A [cytosol] | several | - | DBI | -
Transport of 11-Octadecenoyl Carnitine into the Mitochondrial Matrix (arm) | L-carnitine + 11-Octadecenoyl Coenzyme A => pmet_OCD11COACPT1 | cytosol | - | CPT1A or CPT1B | -
Transport of 11-Octadecenoyl Carnitine into the Mitochondrial Matrix (No1) | 0.0057438 prot_P50416 [extracellular] + pmet_OCD11COACPT1 [cytosol] => CoA [cytosol] + 11-Octadecenoyl Carnitine [cytosol] | several | - | CPT1A | -
Transport of 11-Octadecenoyl Carnitine into the Mitochondrial Matrix | 11-Octadecenoyl Carnitine [cytosol] => 11-Octadecenoyl Carnitine [mitochondria] | several | - | SLC25A20 | -
Transport of 11-Octadecenoyl Carnitine into the Mitochondrial Matrix (reversible) | 11-Octadecenoyl Carnitine [mitochondria] => 11-Octadecenoyl Carnitine [cytosol] | several | - | SLC25A20 | -
Transport of 11-Octadecenoyl Carnitine into the Mitochondrial Matrix (reversible) (arm) | CoA + 11-Octadecenoyl Carnitine => pmet_OCD11COACPT1_REV | cytosol | - | CPT1A or CPT1B | -
Transport of 11-Octadecenoyl Carnitine into the Mitochondrial Matrix (reversible) (No1) | 0.0057438 prot_P50416 [extracellular] + pmet_OCD11COACPT1_REV [cytosol] => L-carnitine [cytosol] + 11-Octadecenoyl Coenzyme A [cytosol] | several | - | CPT1A | -
Transport of 11-Octadecenoyl Carnitine into the Mitochondrial Matrix (reversible) (No2) | 0.0057438 prot_Q92523 [extracellular] + pmet_OCD11COACPT1_REV [cytosol] => L-carnitine [cytosol] + 11-Octadecenoyl Coenzyme A [cytosol] | several | - | CPT1B | -
Transport of 11-Octadecenoyl Carnitine into the Mitochondrial Matrix (No1) | CoA [mitochondria] + 11-Octadecenoyl Carnitine [mitochondria] + 0.0057438 prot_P23786 [extracellular] => L-carnitine [mitochondria] + 11-Octadecenoyl Coenzyme A [mitochondria] | several | - | CPT2 | -
C161 Transport into the Mitochondria (reversible) (No1) | (2E)-hexadecenoyl-CoA [mitochondria] + L-carnitine [mitochondria] + 0.0057438 prot_P23786 [extracellular] => CoA [mitochondria] + hexadecenoylcarnitine(9) [mitochondria] | several | - | CPT2 | -
C161 Transport into the Mitochondria (No1) | CoA [mitochondria] + hexadecenoylcarnitine(9) [mitochondria] + 0.0057438 prot_P23786 [extracellular] => (2E)-hexadecenoyl-CoA [mitochondria] + L-carnitine [mitochondria] | several | - | CPT2 | -
Beta Oxidation Fatty Acid (arm) | (2E)-hexadecenoyl-CoA + 4 CoA + 3 FAD + 4 H2O + 4 NAD+ => pmet_FAOXC161802m | mitochondria | - | ACADM or ACADS | -
Beta Oxidation Fatty Acid (No1) | 1.4468e-05 prot_P11310 [extracellular] + pmet_FAOXC161802m [mitochondria] => 4 acetyl-CoA [mitochondria] + 3 FADH2 [mitochondria] + 4 H+ [mitochondria] + 4 NADH [mitochondria] + octanoyl-CoA [mitochondria] | several | - | ACADM | -
Acetyl Coenzyme A C-Acyltransferase (reversible) (arm) | acetyl-CoA + Cis-6-Dodecenoyl Coenzyme A => pmet_RE3006M_REV | mitochondria | - | HADHA or HADHB or ACAA2 | -
Acetyl Coenzyme A C-Acyltransferase (reversible) (No1) | 2.3837e-06 prot_P40939 [extracellular] + pmet_RE3006M_REV [mitochondria] => CoA [mitochondria] + 3-Oxo-Cis-8-Tetradecenoyl Coenzyme A [mitochondria] | several | - | HADHA | -
Acetyl Coenzyme A C-Acyltransferase (arm) | CoA + 3-Oxo-Cis-8-Tetradecenoyl Coenzyme A => pmet_RE3006M | mitochondria | - | HADHA or HADHB or ACAA2 | -
Acetyl Coenzyme A C-Acyltransferase (No1) | 2.3837e-06 prot_P40939 [extracellular] + pmet_RE3006M [mitochondria] => acetyl-CoA [mitochondria] + Cis-6-Dodecenoyl Coenzyme A [mitochondria] | several | - | HADHA | -
Acyl Coenzyme A Oxidase (No1) | O2 [mitochondria] + Cis-6-Dodecenoyl Coenzyme A [mitochondria] + 12.8601 prot_Q15067 [extracellular] => H2O2 [mitochondria] + trans,cis-lauro-2,6-dienoyl-CoA [mitochondria] | several | - | ACOX1 | -
Acetyl Coenzyme A C-Acyltransferase (No2) | 1.8769e-05 prot_P55084 [extracellular] + pmet_RE3006M [mitochondria] => acetyl-CoA [mitochondria] + Cis-6-Dodecenoyl Coenzyme A [mitochondria] | several | - | HADHB | -
Acetyl Coenzyme A C-Acyltransferase (No3) | 1.8769e-05 prot_P42765 [extracellular] + pmet_RE3006M [mitochondria] => acetyl-CoA [mitochondria] + Cis-6-Dodecenoyl Coenzyme A [mitochondria] | several | - | ACAA2 | -
3-Hydroxyacyl Coenzyme A Dehydrogenase (reversible) (arm) | H+ + NADH + 3-Oxo-Cis-8-Tetradecenoyl Coenzyme A => pmet_RE3005M_REV | mitochondria | - | HSD17B10 or EHHADH or HSD17B4 or HADH | -
3-Hydroxyacyl Coenzyme A Dehydrogenase (reversible) (No1) | 5.4466e-07 prot_Q99714 [extracellular] + pmet_RE3005M_REV [mitochondria] => NAD+ [mitochondria] + (3S)-3-Hydroxy-Cis-8-Tetradecenoyl Coenzyme A [mitochondria] | several | - | HSD17B10 | -
3-Hydroxyacyl Coenzyme A Dehydrogenase (arm) | NAD+ + (3S)-3-Hydroxy-Cis-8-Tetradecenoyl Coenzyme A => pmet_RE3005M | mitochondria | - | HSD17B10 or EHHADH or HSD17B4 or HADH | -
3-Hydroxyacyl Coenzyme A Dehydrogenase (No1) | 1.5288e-07 prot_Q99714 [extracellular] + pmet_RE3005M [mitochondria] => H+ [mitochondria] + NADH [mitochondria] + 3-Oxo-Cis-8-Tetradecenoyl Coenzyme A [mitochondria] | several | - | HSD17B10 | -
3-Hydroxyacyl Coenzyme A Dehydrogenase (No2) | 1.5288e-07 prot_Q08426 [extracellular] + pmet_RE3005M [mitochondria] => H+ [mitochondria] + NADH [mitochondria] + 3-Oxo-Cis-8-Tetradecenoyl Coenzyme A [mitochondria] | several | - | EHHADH | -
3-Hydroxyacyl Coenzyme A Dehydrogenase (No3) | 1.4172e-06 prot_P51659 [extracellular] + pmet_RE3005M [mitochondria] => H+ [mitochondria] + NADH [mitochondria] + 3-Oxo-Cis-8-Tetradecenoyl Coenzyme A [mitochondria] | several | - | HSD17B4 | -
3-Hydroxyacyl Coenzyme A Dehydrogenase (No4) | 1.5288e-07 prot_Q16836 [extracellular] + pmet_RE3005M [mitochondria] => H+ [mitochondria] + NADH [mitochondria] + 3-Oxo-Cis-8-Tetradecenoyl Coenzyme A [mitochondria] | several | - | HADH | -
Enoyl Coenzyme A Hydratase (reversible) (arm) | (3S)-3-Hydroxy-Cis-8-Tetradecenoyl Coenzyme A => pmet_RE3004M_REV | mitochondria | - | HADHA or EHHADH or ECHS1 or HADHB | -
Enoyl Coenzyme A Hydratase (reversible) (No1) | 2.3837e-06 prot_P40939 [extracellular] + pmet_RE3004M_REV [mitochondria] => H2O [mitochondria] + Trans-2-Cis-8-Tetradecadienoyl Coenzyme A [mitochondria] | several | - | HADHA | -
Dodecenoyl Coenzyme A Isomerase (arm) | Trans-2-Cis-8-Tetradecadienoyl Coenzyme A => pmet_RE3003M | mitochondria | - | EHHADH or ECI1 or ECI2 | -
Dodecenoyl Coenzyme A Isomerase (No1) | 1.5288e-07 prot_Q08426 [extracellular] + pmet_RE3003M [mitochondria] => Trans-3-Cis-8-Tetradecadienoyl Coenzyme A [mitochondria] | several | - | EHHADH | -
2,4-Dienoyl Coenzyme A Reductase (NADPH) (reversible) (No1) | NADP+ [mitochondria] + Trans-3-Cis-8-Tetradecadienoyl Coenzyme A [mitochondria] + 6.4094e-05 prot_Q16698 [extracellular] => H+ [mitochondria] + NADPH [mitochondria] + Trans-2-Cis,Cis-4,8-Tetradecatrienoyl Coenzyme A [mitochondria] | several | - | DECR1 | -
2,4-Dienoyl Coenzyme A Reductase (NADPH) (No1) | H+ [mitochondria] + NADPH [mitochondria] + Trans-2-Cis,Cis-4,8-Tetradecatrienoyl Coenzyme A [mitochondria] + 2.924e-05 prot_Q16698 [extracellular] => NADP+ [mitochondria] + Trans-3-Cis-8-Tetradecadienoyl Coenzyme A [mitochondria] | several | - | DECR1 | -
Dodecenoyl Coenzyme A Isomerase (reversible) (arm) | Trans-3-Cis-8-Tetradecadienoyl Coenzyme A => pmet_RE3003M_REV | mitochondria | - | EHHADH or ECI1 or ECI2 | -
Dodecenoyl Coenzyme A Isomerase (reversible) (No1) | 1.5288e-07 prot_Q08426 [extracellular] + pmet_RE3003M_REV [mitochondria] => Trans-2-Cis-8-Tetradecadienoyl Coenzyme A [mitochondria] | several | - | EHHADH | -
Enoyl Coenzyme A Hydratase (arm) | H2O + Trans-2-Cis-8-Tetradecadienoyl Coenzyme A => pmet_RE3004M | mitochondria | - | HADHA or EHHADH or ECHS1 or HADHB | -
Enoyl Coenzyme A Hydratase (No1) | 2.3837e-06 prot_P40939 [extracellular] + pmet_RE3004M [mitochondria] => (3S)-3-Hydroxy-Cis-8-Tetradecenoyl Coenzyme A [mitochondria] | several | - | HADHA | -
Enoyl Coenzyme A Hydratase (No2) | 1.5288e-07 prot_Q08426 [extracellular] + pmet_RE3004M [mitochondria] => (3S)-3-Hydroxy-Cis-8-Tetradecenoyl Coenzyme A [mitochondria] | several | - | EHHADH | -
Enoyl Coenzyme A Hydratase (No3) | 4.9017e-08 prot_P30084 [extracellular] + pmet_RE3004M [mitochondria] => (3S)-3-Hydroxy-Cis-8-Tetradecenoyl Coenzyme A [mitochondria] | several | - | ECHS1 | -
Enoyl Coenzyme A Hydratase (No4) | 1.8769e-05 prot_P55084 [extracellular] + pmet_RE3004M [mitochondria] => (3S)-3-Hydroxy-Cis-8-Tetradecenoyl Coenzyme A [mitochondria] | several | - | HADHB | -
Dodecenoyl Coenzyme A Isomerase (reversible) (No2) | 1.0175e-05 prot_P42126 [extracellular] + pmet_RE3003M_REV [mitochondria] => Trans-2-Cis-8-Tetradecadienoyl Coenzyme A [mitochondria] | several | - | ECI1 | -
Dodecenoyl Coenzyme A Isomerase (reversible) (No3) | 1.0175e-05 prot_O75521 [extracellular] + pmet_RE3003M_REV [mitochondria] => Trans-2-Cis-8-Tetradecadienoyl Coenzyme A [mitochondria] | several | - | ECI2 | -
RE3000M (reversible) (No1) | Trans-2-Cis,Cis-4,8-Tetradecatrienoyl Coenzyme A [mitochondria] + 5.6805e-08 prot_Q13011 [extracellular] => (3E,5Z,8Z)-Tetradecatrienoyl Coenzyme A [mitochondria] | several | - | ECH1 | -
RE3000M (No1) | (3E,5Z,8Z)-Tetradecatrienoyl Coenzyme A [mitochondria] + 5.6805e-08 prot_Q13011 [extracellular] => Trans-2-Cis,Cis-4,8-Tetradecatrienoyl Coenzyme A [mitochondria] | several | - | ECH1 | -
Dodecenoyl Coenzyme A Isomerase (reversible) (arm) | (3E,5Z,8Z)-Tetradecatrienoyl Coenzyme A => pmet_RE2999M_REV | mitochondria | - | EHHADH or ECI1 or ECI2 | -
Dodecenoyl Coenzyme A Isomerase (reversible) (No1) | 1.5288e-07 prot_Q08426 [extracellular] + pmet_RE2999M_REV [mitochondria] => trans-2-cis,cis-5,8-tetradecatrienoyl-CoA [mitochondria] | several | - | EHHADH | -
Dodecenoyl Coenzyme A Isomerase (arm) | trans-2-cis,cis-5,8-tetradecatrienoyl-CoA => pmet_RE2999M | mitochondria | - | EHHADH or ECI1 or ECI2 | -
Dodecenoyl Coenzyme A Isomerase (No1) | 1.5288e-07 prot_Q08426 [extracellular] + pmet_RE2999M [mitochondria] => (3E,5Z,8Z)-Tetradecatrienoyl Coenzyme A [mitochondria] | several | - | EHHADH | -
Dodecenoyl Coenzyme A Isomerase (No2) | 1.0175e-05 prot_P42126 [extracellular] + pmet_RE2999M [mitochondria] => (3E,5Z,8Z)-Tetradecatrienoyl Coenzyme A [mitochondria] | several | - | ECI1 | -
Dodecenoyl Coenzyme A Isomerase (No3) | 1.0175e-05 prot_O75521 [extracellular] + pmet_RE2999M [mitochondria] => (3E,5Z,8Z)-Tetradecatrienoyl Coenzyme A [mitochondria] | several | - | ECI2 | -
Dodecenoyl Coenzyme A Isomerase (reversible) (No2) | 1.0175e-05 prot_P42126 [extracellular] + pmet_RE2999M_REV [mitochondria] => trans-2-cis,cis-5,8-tetradecatrienoyl-CoA [mitochondria] | several | - | ECI1 | -
Dodecenoyl Coenzyme A Isomerase (reversible) (No3) | 1.0175e-05 prot_O75521 [extracellular] + pmet_RE2999M_REV [mitochondria] => trans-2-cis,cis-5,8-tetradecatrienoyl-CoA [mitochondria] | several | - | ECI2 | -
Dodecenoyl Coenzyme A Isomerase (No2) | 1.0175e-05 prot_P42126 [extracellular] + pmet_RE3003M [mitochondria] => Trans-3-Cis-8-Tetradecadienoyl Coenzyme A [mitochondria] | several | - | ECI1 | -
Dodecenoyl Coenzyme A Isomerase (No3) | 1.0175e-05 prot_O75521 [extracellular] + pmet_RE3003M [mitochondria] => Trans-3-Cis-8-Tetradecadienoyl Coenzyme A [mitochondria] | several | - | ECI2 | -
Enoyl Coenzyme A Hydratase (reversible) (No2) | 1.5288e-07 prot_Q08426 [extracellular] + pmet_RE3004M_REV [mitochondria] => H2O [mitochondria] + Trans-2-Cis-8-Tetradecadienoyl Coenzyme A [mitochondria] | several | - | EHHADH | -
Enoyl Coenzyme A Hydratase (reversible) (No3) | 4.9017e-08 prot_P30084 [extracellular] + pmet_RE3004M_REV [mitochondria] => H2O [mitochondria] + Trans-2-Cis-8-Tetradecadienoyl Coenzyme A [mitochondria] | several | - | ECHS1 | -
Enoyl Coenzyme A Hydratase (reversible) (No4) | 1.8769e-05 prot_P55084 [extracellular] + pmet_RE3004M_REV [mitochondria] => H2O [mitochondria] + Trans-2-Cis-8-Tetradecadienoyl Coenzyme A [mitochondria] | several | - | HADHB | -
3-Hydroxyacyl Coenzyme A Dehydrogenase (reversible) (No2) | 5.4466e-07 prot_Q08426 [extracellular] + pmet_RE3005M_REV [mitochondria] => NAD+ [mitochondria] + (3S)-3-Hydroxy-Cis-8-Tetradecenoyl Coenzyme A [mitochondria] | several | - | EHHADH | -
3-Hydroxyacyl Coenzyme A Dehydrogenase (reversible) (No3) | 1.4172e-06 prot_P51659 [extracellular] + pmet_RE3005M_REV [mitochondria] => NAD+ [mitochondria] + (3S)-3-Hydroxy-Cis-8-Tetradecenoyl Coenzyme A [mitochondria] | several | - | HSD17B4 | -
3-Hydroxyacyl Coenzyme A Dehydrogenase (reversible) (No4) | 5.4466e-07 prot_Q16836 [extracellular] + pmet_RE3005M_REV [mitochondria] => NAD+ [mitochondria] + (3S)-3-Hydroxy-Cis-8-Tetradecenoyl Coenzyme A [mitochondria] | several | - | HADH | -
Acetyl Coenzyme A C-Acyltransferase (reversible) (No2) | 0.00019841 prot_P55084 [extracellular] + pmet_RE3006M_REV [mitochondria] => CoA [mitochondria] + 3-Oxo-Cis-8-Tetradecenoyl Coenzyme A [mitochondria] | several | - | HADHB | -
Acetyl Coenzyme A C-Acyltransferase (reversible) (No3) | 0.00019841 prot_P42765 [extracellular] + pmet_RE3006M_REV [mitochondria] => CoA [mitochondria] + 3-Oxo-Cis-8-Tetradecenoyl Coenzyme A [mitochondria] | several | - | ACAA2 | -
Beta Oxidation of Med/Long Chain Fatty Acid (arm) | 3 CoA + 3 FAD + 3 H2O + 3 NAD+ + octanoyl-CoA => pmet_FAOXC80 | mitochondria | - | ACADM or ACADS | -
Beta Oxidation of Med/Long Chain Fatty Acid (No1) | 1.4468e-05 prot_P11310 [extracellular] + pmet_FAOXC80 [mitochondria] => 4 acetyl-CoA [mitochondria] + 3 FADH2 [mitochondria] + 3 H+ [mitochondria] + 3 NADH [mitochondria] | several | - | ACADM | -
Beta Oxidation of Med/Long Chain Fatty Acid (No2) | 0.0027778 prot_P16219 [extracellular] + pmet_FAOXC80 [mitochondria] => 4 acetyl-CoA [mitochondria] + 3 FADH2 [mitochondria] + 3 H+ [mitochondria] + 3 NADH [mitochondria] | several | - | ACADS | -
Trans-Oct-2-Enoyl Coenzyme A Reductase (arm) | NADP+ + octanoyl-CoA => pmet_r0633 | mitochondria | - | PECR or MECR | -
Trans-Oct-2-Enoyl Coenzyme A Reductase (No1) | 8.7627e-05 prot_Q9BY49 [extracellular] + pmet_r0633 [mitochondria] => (2E)-octenoyl-CoA [mitochondria] + H+ [mitochondria] + NADPH [mitochondria] | several | - | PECR | -
Trans-Oct-2-Enoyl Coenzyme A Reductase (reversible) (arm) | (2E)-octenoyl-CoA + H+ + NADPH => pmet_r0633_REV | mitochondria | - | PECR or MECR | -
Trans-Oct-2-Enoyl Coenzyme A Reductase (reversible) (No1) | 8.7627e-05 prot_Q9BY49 [extracellular] + pmet_r0633_REV [mitochondria] => NADP+ [mitochondria] + octanoyl-CoA [mitochondria] | several | - | PECR | -
Acyl-CoA Oxidase (arm) | octanoyl-CoA + ubiquinone => pmet_r1448 | mitochondria | - | ACOX3 or ACOX1 | -
Acyl-CoA Oxidase (No1) | 8.0051e-05 prot_O15254 [extracellular] + pmet_r1448 [mitochondria] => (2E)-octenoyl-CoA [mitochondria] + ubiquinol [mitochondria] | several | - | ACOX3 | -
Acyl-CoA Oxidase (No2) | 8.0051e-05 prot_Q15067 [extracellular] + pmet_r1448 [mitochondria] => (2E)-octenoyl-CoA [mitochondria] + ubiquinol [mitochondria] | several | - | ACOX1 | -
Fatty Acid Beta Oxidation (C8->C6), Mitochondrial (No1) | CoA [mitochondria] + FAD [mitochondria] + H2O [mitochondria] + NAD+ [mitochondria] + octanoyl-CoA [mitochondria] + 1.5288e-07 prot_P11310 [extracellular] + 1.5288e-07 prot_P30084 [extracellular] + 1.5288e-07 prot_Q16836 [extracellular] + 1.5288e-07 prot_P42765 [extracellular] => acetyl-CoA [mitochondria] + FADH2 [mitochondria] + H+ [mitochondria] + hexanoyl-CoA [mitochondria] + NADH [mitochondria] | several | - | ACADM and ECHS1 and HADH and ACAA2 | -
Acyl-CoA Oxidase (arm) | hexanoyl-CoA + ubiquinone => pmet_r1450 | mitochondria | - | ACOX3 or ACOX1 | -
Acyl-CoA Oxidase (No1) | 0.0031211 prot_O15254 [extracellular] + pmet_r1450 [mitochondria] => (2E)-hexenoyl-CoA [mitochondria] + ubiquinol [mitochondria] | several | - | ACOX3 | -
Trans-Hex-2-Enoyl Coenzyme A Reductase (arm) | (2E)-hexenoyl-CoA + H+ + NADPH => pmet_r0791 | mitochondria | - | PECR or MECR | -
Trans-Hex-2-Enoyl Coenzyme A Reductase (No1) | 8.7627e-05 prot_Q9BY49 [extracellular] + pmet_r0791 [mitochondria] => hexanoyl-CoA [mitochondria] + NADP+ [mitochondria] | several | - | PECR | -
Fatty Acid Beta Oxidation (C6->C4), Mitochondrial (No1) | CoA [mitochondria] + FAD [mitochondria] + H2O [mitochondria] + hexanoyl-CoA [mitochondria] + NAD+ [mitochondria] + 1.5288e-07 prot_P11310 [extracellular] + 1.5288e-07 prot_P30084 [extracellular] + 1.5288e-07 prot_Q16836 [extracellular] + 1.5288e-07 prot_P42765 [extracellular] => acetyl-CoA [mitochondria] + butyryl-CoA [mitochondria] + FADH2 [mitochondria] + H+ [mitochondria] + NADH [mitochondria] | several | - | ACADM and ECHS1 and HADH and ACAA2 | -
Fatty Acid Beta Oxidation (C4->C2), Mitochondrial (No1) | butyryl-CoA [mitochondria] + CoA [mitochondria] + FAD [mitochondria] + H2O [mitochondria] + NAD+ [mitochondria] + 1.5288e-07 prot_P16219 [extracellular] + 1.5288e-07 prot_P30084 [extracellular] + 1.5288e-07 prot_Q16836 [extracellular] + 1.5288e-07 prot_P42765 [extracellular] => 2 acetyl-CoA [mitochondria] + FADH2 [mitochondria] + H+ [mitochondria] + NADH [mitochondria] | several | - | ACADS and ECHS1 and HADH and ACAA2 | -
Trans-Hex-2-Enoyl Coenzyme A Reductase (reversible) (arm) | hexanoyl-CoA + NADP+ => pmet_r0791_REV | mitochondria | - | PECR or MECR | -
Trans-Hex-2-Enoyl Coenzyme A Reductase (reversible) (No1) | 8.7627e-05 prot_Q9BY49 [extracellular] + pmet_r0791_REV [mitochondria] => (2E)-hexenoyl-CoA [mitochondria] + H+ [mitochondria] + NADPH [mitochondria] | several | - | PECR | -
Fatty Acid Beta Oxidation (C6:1->C4:0), Mitochondrial (No1) | (2E)-hexenoyl-CoA [mitochondria] + CoA [mitochondria] + H2O [mitochondria] + NAD+ [mitochondria] + 1.5288e-07 prot_P30084 [extracellular] + 1.5288e-07 prot_Q16836 [extracellular] + 1.5288e-07 prot_P42765 [extracellular] => acetyl-CoA [mitochondria] + butyryl-CoA [mitochondria] + H+ [mitochondria] + NADH [mitochondria] | several | - | ECHS1 and HADH and ACAA2 | -
Trans-Hex-2-Enoyl Coenzyme A Reductase (reversible) (No2) | 2.4802e-06 prot_Q9BV79 [extracellular] + pmet_r0791_REV [mitochondria] => (2E)-hexenoyl-CoA [mitochondria] + H+ [mitochondria] + NADPH [mitochondria] | several | - | MECR | -
Trans-Hex-2-Enoyl Coenzyme A Reductase (No2) | 0.0016244 prot_Q9BV79 [extracellular] + pmet_r0791 [mitochondria] => hexanoyl-CoA [mitochondria] + NADP+ [mitochondria] | several | - | MECR | -
Acyl-CoA Oxidase (No2) | 0.0031211 prot_Q15067 [extracellular] + pmet_r1450 [mitochondria] => (2E)-hexenoyl-CoA [mitochondria] + ubiquinol [mitochondria] | several | - | ACOX1 | -
Trans-Oct-2-Enoyl Coenzyme A Reductase (reversible) (No2) | 0.0016244 prot_Q9BV79 [extracellular] + pmet_r0633_REV [mitochondria] => NADP+ [mitochondria] + octanoyl-CoA [mitochondria] | several | - | MECR | -
Trans-Oct-2-Enoyl Coenzyme A Reductase (No2) | 2.9301e-06 prot_Q9BV79 [extracellular] + pmet_r0633 [mitochondria] => (2E)-octenoyl-CoA [mitochondria] + H+ [mitochondria] + NADPH [mitochondria] | several | - | MECR | -
Beta Oxidation Fatty Acid (No2) | 6.825e-06 prot_P16219 [extracellular] + pmet_FAOXC161802m [mitochondria] => 4 acetyl-CoA [mitochondria] + 3 FADH2 [mitochondria] + 4 H+ [mitochondria] + 4 NADH [mitochondria] + octanoyl-CoA [mitochondria] | several | - | ACADS | -
Trans-Hexadec-2-Enoyl Coenzyme A Reductase (reversible) (arm) | (2E)-hexadecenoyl-CoA + H+ + NADPH => pmet_r0309_REV | mitochondria | - | PECR or MECR | -
Trans-Hexadec-2-Enoyl Coenzyme A Reductase (reversible) (No1) | 8.7627e-05 prot_Q9BY49 [extracellular] + pmet_r0309_REV [mitochondria] => NADP+ [mitochondria] + palmitoyl-CoA [mitochondria] | several | - | PECR | -
Beta Oxidation of Long Chain Fatty Acid (arm) | 7 CoA + 7 FAD + 7 H2O + 7 NAD+ + palmitoyl-CoA => pmet_FAOXC160 | mitochondria | - | ACADM or ACADS | -
Beta Oxidation of Long Chain Fatty Acid (No1) | 1.4468e-05 prot_P11310 [extracellular] + pmet_FAOXC160 [mitochondria] => 8 acetyl-CoA [mitochondria] + 7 FADH2 [mitochondria] + 7 H+ [mitochondria] + 7 NADH [mitochondria] | several | - | ACADM | -
Beta Oxidation of Long Chain Fatty Acid (No2) | 6.825e-06 prot_P16219 [extracellular] + pmet_FAOXC160 [mitochondria] => 8 acetyl-CoA [mitochondria] + 7 FADH2 [mitochondria] + 7 H+ [mitochondria] + 7 NADH [mitochondria] | several | - | ACADS | -
Beta Oxidation of Long Chain Fatty Acid (arm) | 4 CoA + 4 FAD + 4 H2O + 4 NAD+ + palmitoyl-CoA => pmet_FAOXC16080m | mitochondria | - | ACADM or ACADS | -
Beta Oxidation of Long Chain Fatty Acid (No1) | 1.4468e-05 prot_P11310 [extracellular] + pmet_FAOXC16080m [mitochondria] => 4 acetyl-CoA [mitochondria] + 4 FADH2 [mitochondria] + 4 H+ [mitochondria] + 4 NADH [mitochondria] + octanoyl-CoA [mitochondria] | several | - | ACADM | -
Beta Oxidation of Long Chain Fatty Acid (No2) | 6.825e-06 prot_P16219 [extracellular] + pmet_FAOXC16080m [mitochondria] => 4 acetyl-CoA [mitochondria] + 4 FADH2 [mitochondria] + 4 H+ [mitochondria] + 4 NADH [mitochondria] + octanoyl-CoA [mitochondria] | several | - | ACADS | -
Trans-Hexadec-2-Enoyl Coenzyme A Reductase (arm) | NADP+ + palmitoyl-CoA => pmet_r0309 | mitochondria | - | PECR or MECR | -
Trans-Hexadec-2-Enoyl Coenzyme A Reductase (No1) | 8.7627e-05 prot_Q9BY49 [extracellular] + pmet_r0309 [mitochondria] => (2E)-hexadecenoyl-CoA [mitochondria] + H+ [mitochondria] + NADPH [mitochondria] | several | - | PECR | -
Trans-Hexadec-2-Enoyl Coenzyme A Reductase (No2) | 2.9301e-06 prot_Q9BV79 [extracellular] + pmet_r0309 [mitochondria] => (2E)-hexadecenoyl-CoA [mitochondria] + H+ [mitochondria] + NADPH [mitochondria] | several | - | MECR | -
Palmitoyl Coenzyme A:Oxygen 2-Oxidoreductase (arm) | palmitoyl-CoA + ubiquinone => pmet_r0310 | mitochondria | - | ACADVL or ACOX3 or ACADM or ACOX1 | -
Palmitoyl Coenzyme A:Oxygen 2-Oxidoreductase (No1) | 0.00012801 prot_P49748 [extracellular] + pmet_r0310 [mitochondria] => (2E)-hexadecenoyl-CoA [mitochondria] + ubiquinol [mitochondria] | several | - | ACADVL | -
Palmitoyl Coenzyme A:Oxygen 2-Oxidoreductase (No2) | 3.5613e-06 prot_O15254 [extracellular] + pmet_r0310 [mitochondria] => (2E)-hexadecenoyl-CoA [mitochondria] + ubiquinol [mitochondria] | several | - | ACOX3 | -
Palmitoyl Coenzyme A:Oxygen 2-Oxidoreductase (No3) | 1.4468e-05 prot_P11310 [extracellular] + pmet_r0310 [mitochondria] => (2E)-hexadecenoyl-CoA [mitochondria] + ubiquinol [mitochondria] | several | - | ACADM | -
Palmitoyl Coenzyme A:Oxygen 2-Oxidoreductase (No4) | 3.5613e-06 prot_Q15067 [extracellular] + pmet_r0310 [mitochondria] => (2E)-hexadecenoyl-CoA [mitochondria] + ubiquinol [mitochondria] | several | - | ACOX1 | -
Fatty Acid Beta Oxidation (C16->C14), Mitochondrial (No1) | CoA [mitochondria] + FAD [mitochondria] + H2O [mitochondria] + NAD+ [mitochondria] + palmitoyl-CoA [mitochondria] + 1.8769e-05 prot_P49748 [extracellular] + 1.8769e-05 prot_P40939 [extracellular] + 1.8769e-05 prot_P55084 [extracellular] => acetyl-CoA [mitochondria] + FADH2 [mitochondria] + H+ [mitochondria] + myristoyl-CoA [mitochondria] + NADH [mitochondria] | several | - | ACADVL and HADHA and HADHB | -